A KEGG organism pathway
Organism: Kozakia baliensis (Prokaryotes > Bacteria > Alphaproteobacteria > Kozakia)
Genes are placed on KEGG's reference pathway by orthology. The organism may not use every step.
Only part of this genome's gene assignments is listed here. (part 6 of 6)

## Further reactions
Formaldehyde <=> Formate. Formaldehyde + NAD+ + H2O <=> Formate + NADH + H+ (R00604, EC 1.2.1.46). Catalysed by glutathione-independent formaldehyde dehydrogenase: A0U89_14535, A0U89_15330.
S-(Hydroxymethyl)glutathione <=> S-Formylglutathione. S-(Hydroxymethyl)glutathione + NAD+ <=> S-Formylglutathione + NADH + H+ (R06983, EC 1.1.1.284). Catalysed by S-(hydroxymethyl)glutathione dehydrogenase / alcohol dehydrogenase: A0U89_04550.
S-Formylglutathione <=> Formate. S-Formylglutathione + H2O <=> Formate + Glutathione (R00527, EC 3.1.2.12). Catalysed by S-formylglutathione hydrolase: A0U89_04555.
Molybdoenzyme molybdenum cofactor <=> Guanylyl molybdenum cofactor. Molybdoenzyme molybdenum cofactor + GTP <=> Guanylyl molybdenum cofactor + Diphosphate (R11581, EC 2.7.7.77). Catalysed by molybdenum cofactor guanylyltransferase: A0U89_08765, A0U89_14320.
5-Oxoproline <=> L-Glutamate. ATP + 5-Oxoproline + 2 H2O <=> ADP + Orthophosphate + L-Glutamate (R00251, EC 3.5.2.9). Catalysed by 5-oxoprolinase (ATP-hydrolysing) subunit A: A0U89_01655.
Propanoate <=> Propanoyl-CoA. ATP + Propanoate + CoA <=> AMP + Diphosphate + Propanoyl-CoA (R00925, EC 6.2.1.1). Catalysed by acetyl-CoA synthetase: A0U89_01235.
Propanoate <=> Propanoyl phosphate. ATP + Propanoate <=> ADP + Propanoyl phosphate (R01353, EC 2.7.2.1). Catalysed by acetate kinase: A0U89_06390.
myo-Inositol 4-phosphate <=> myo-Inositol. myo-Inositol 4-phosphate + H2O <=> myo-Inositol + Orthophosphate (R01186, EC 3.1.3.25). Catalysed by myo-inositol-1(or 4)-monophosphatase: A0U89_01935, A0U89_08920.
3,4-Dihydroxymandelaldehyde <=> 3,4-Dihydroxyphenylethyleneglycol. 3,4-Dihydroxyphenylethyleneglycol + NAD+ <=> 3,4-Dihydroxymandelaldehyde + NADH + H+ (R04880, EC 1.1.1.1). Catalysed by S-(hydroxymethyl)glutathione dehydrogenase / alcohol dehydrogenase: A0U89_04550; alcohol dehydrogenase, propanol-preferring: A0U89_00705, A0U89_12945.
Creatinine <=> Creatine. Creatinine + H2O <=> Creatine (R01884, EC 3.5.2.10). Catalysed by creatinine amidohydrolase: A0U89_12870.
L-Glutamate 5-semialdehyde <=> L-Glutamate. L-Glutamate 5-semialdehyde + NAD+ + H2O <=> L-Glutamate + NADH + H+ (R00245, EC 1.2.1.88). Catalysed by RHH-type transcriptional regulator, proline utilization regulon repressor / proline dehydrogenase / delta 1-pyrroline-5-carboxylate dehydrogenase: putA.
3'-Phosphoadenylyl sulfate <=> Adenylyl sulfate. 3'-Phosphoadenylyl sulfate + H2O <=> Adenylyl sulfate + Orthophosphate (R00508, EC 3.1.3.7). Catalysed by 3'(2'), 5'-bisphosphate nucleotidase: A0U89_09545.
Galactitol <=> D-Tagatose. Galactitol + NAD+ <=> D-Tagatose + NADH + H+ (R02928, EC 1.1.1.16). Catalysed by galactitol 2-dehydrogenase / sorbitol dehydrogenase: A0U89_06425.
D-Galactose <=> D-Galactono-1,4-lactone. D-Galactose + NAD+ <=> D-Galactono-1,4-lactone + NADH + H+ (R01094, EC 1.1.1.48). Catalysed by D-galactose 1-dehydrogenase: A0U89_02165.
D-Galactose <=> D-Galactono-1,4-lactone. D-Galactose + NADP+ <=> D-Galactono-1,4-lactone + NADPH + H+ (R01097, EC 1.1.1.48). Catalysed by D-galactose 1-dehydrogenase: A0U89_02165.
sn-Glycerol 3-phosphate <=> Glycerone phosphate. sn-Glycerol 3-phosphate + NAD+ <=> Glycerone phosphate + NADH + H+ (R00842, EC 1.1.1.94). Catalysed by glycerol-3-phosphate dehydrogenase (NAD(P)+): A0U89_03695.
sn-Glycerol 3-phosphate <=> Glycerone phosphate. sn-Glycerol 3-phosphate + NADP+ <=> Glycerone phosphate + NADPH + H+ (R00844, EC 1.1.1.94). Catalysed by glycerol-3-phosphate dehydrogenase (NAD(P)+): A0U89_03695.
sn-Glycerol 3-phosphate <=> Glycerol. ATP + Glycerol <=> ADP + sn-Glycerol 3-phosphate (R00847, EC 2.7.1.30). Catalysed by glycerol kinase: A0U89_03555.
sn-Glycerol 3-phosphate <=> Glycerone phosphate. sn-Glycerol 3-phosphate + FAD <=> Glycerone phosphate + FADH2 (R00848, EC 1.1.5.3). Catalysed by glycerol-3-phosphate dehydrogenase: A0U89_03565, A0U89_08610.
sn-Glycerol 3-phosphate <=> 1-Acyl-sn-glycerol 3-phosphate. Acyl phosphate + sn-Glycerol 3-phosphate <=> 1-Acyl-sn-glycerol 3-phosphate + Orthophosphate (R12241, EC 2.3.1.275). Catalysed by acyl phosphate:glycerol-3-phosphate acyltransferase: A0U89_11600.
N-Acetyl-D-glucosamine 6-phosphate <=> D-Glucosamine 6-phosphate. N-Acetyl-D-glucosamine 6-phosphate + H2O <=> D-Glucosamine 6-phosphate + Acetate (R02059, EC 3.5.1.25). Catalysed by N-acetylglucosamine-6-phosphate deacetylase: A0U89_15635.
N-Acetyl-D-glucosamine 6-phosphate <=> N-Acetylmuramic acid 6-phosphate. (R)-Lactate + N-Acetyl-D-glucosamine 6-phosphate <=> N-Acetylmuramic acid 6-phosphate + H2O (R08555, EC 4.2.1.126). Catalysed by N-acetylmuramic acid 6-phosphate etherase: A0U89_06405.
3-(Methylthio)propanoate <=> 1,2-Dihydroxy-5-(methylthio)pent-1-en-3-one. 1,2-Dihydroxy-5-(methylthio)pent-1-en-3-one + Oxygen <=> 3-(Methylthio)propanoate + Formate + CO (R07363, EC 1.13.11.53). Catalysed by 1,2-dihydroxy-3-keto-5-methylthiopentene dioxygenase: A0U89_11705.
Globotriaosylceramide <=> Globoside. H2O + Globoside <=> N-Acetyl-D-galactosamine + Globotriaosylceramide (R05963, EC 3.2.1.52). Catalysed by hexosaminidase: A0U89_15610.
GM3 <=> GM2. GM2 + H2O <=> GM3 + N-Acetyl-D-galactosamine (R06004, EC 3.2.1.52). Catalysed by hexosaminidase: A0U89_15610.
CDP-diacylglycerol <=> Phosphatidylglycerophosphate. CDP-diacylglycerol + sn-Glycerol 3-phosphate <=> CMP + Phosphatidylglycerophosphate (R01801, EC 2.7.8.5). Catalysed by CDP-diacylglycerol---glycerol-3-phosphate 3-phosphatidyltransferase: A0U89_06575.
CDP-diacylglycerol + Phosphatidylglycerol <=> Cardiolipin. Phosphatidylglycerol + CDP-diacylglycerol <=> Cardiolipin + CMP (R02030, EC 2.7.8.41). Catalysed by cardiolipin synthase (CMP-forming): A0U89_06575.
Cardiolipin <=> Phosphatidylglycerol. 2 Phosphatidylglycerol <=> Cardiolipin + Glycerol (R07390, EC 2.7.8.-). Catalysed by cardiolipin synthase A/B: A0U89_07820.
D-Glucose 6-phosphate <=> D-Glucose. ATP + D-Glucose <=> ADP + D-Glucose 6-phosphate (R00299, EC 2.7.1.2). Catalysed by glucokinase: A0U89_07340.
D-Glucose 6-phosphate <=> D-Fructose 6-phosphate (R00771, EC 5.3.1.9). Catalysed by transaldolase / glucose-6-phosphate isomerase: A0U89_03135.
Lactosylceramide sulfate <=> Gangliotriaosylceramide-II3 sulfate. Gangliotriaosylceramide-II3 sulfate + H2O <=> Lactosylceramide sulfate + N-Acetyl-D-galactosamine (R12963, EC 3.2.1.52). Catalysed by hexosaminidase: A0U89_15610.
Glutathione <=> Cys-Gly. Glutathione + H2O <=> Cys-Gly + L-Glutamate (R00494, EC 3.4.19.13). Catalysed by gamma-glutamyltranspeptidase / glutathione hydrolase: A0U89_00605, ggt (A0U89_02665).
Cys-Gly <=> Glycine + L-Cysteine. Cys-Gly + H2O <=> L-Cysteine + Glycine (R00899, EC 3.4.11.1). Catalysed by leucyl aminopeptidase: A0U89_00895, A0U89_03885.
Glutathione <=> (5-L-Glutamyl)-L-amino acid. Glutathione + L-Amino acid <=> Cys-Gly + (5-L-Glutamyl)-L-amino acid (R01262, EC 2.3.2.2). Catalysed by gamma-glutamyltranspeptidase / glutathione hydrolase: A0U89_00605, ggt.
Glutathione <=> R-S-Glutathione. RX + Glutathione <=> Halide + R-S-Glutathione (R03522, EC 2.5.1.18). Catalysed by glutathione S-transferase: A0U89_01370, A0U89_01380, A0U89_02295, A0U89_02600, A0U89_09925.
R-S-Glutathione <=> R-S-Cysteinylglycine. R-S-Glutathione + H2O <=> R-S-Cysteinylglycine + L-Glutamate (R03916, EC 2.3.2.2). Catalysed by gamma-glutamyltranspeptidase / glutathione hydrolase: A0U89_00605, ggt.
R-S-Cysteinylglycine <=> S-Substituted L-cysteine. R-S-Cysteinylglycine + H2O <=> S-Substituted L-cysteine + Glycine (R04951, EC 3.4.11.1). Catalysed by leucyl aminopeptidase: A0U89_00895, A0U89_03885.
Glutathione disulfide <=> Glutathione. 2 Glutathione + NADP+ <=> Glutathione disulfide + NADPH + H+ (R00115, EC 1.8.1.7). Catalysed by glutathione reductase (NADPH): A0U89_09240.
Glutathione disulfide <=> Glutathione. Hydrogen peroxide + 2 Glutathione <=> Glutathione disulfide + 2 H2O (R00274, EC 1.11.1.9). Catalysed by glutathione peroxidase: A0U89_03670.
Nitroalkane <=> Nitrite. Ethylnitronate + Oxygen + Reduced FMN <=> Acetaldehyde + Nitrite + FMN + H2O (R00025, EC 1.13.12.16). Catalysed by nitronate monooxygenase: A0U89_06065.
4-Hydroxy-2-oxoglutarate <=> Glyoxylate. 4-Hydroxy-2-oxoglutarate <=> Pyruvate + Glyoxylate (R00470, EC 4.1.3.42). Catalysed by 2-dehydro-3-deoxyphosphogluconate aldolase / (4S)-4-hydroxy-2-oxoglutarate aldolase: A0U89_06465.
L-Asparagine <=> L-Aspartate. L-Asparagine + H2O <=> L-Aspartate + Ammonia (R00485, EC 3.5.1.1). Catalysed by L-asparaginase: ansB (A0U89_15930); L-asparaginase / beta-aspartyl-peptidase: A0U89_10745.
L-Asparagine <=> L-Aspartate. ATP + L-Aspartate + L-Glutamine + H2O <=> AMP + Diphosphate + L-Asparagine + L-Glutamate (R00578, EC 6.3.5.4). Catalysed by asparagine synthase (glutamine-hydrolysing): A0U89_04270.
ITP <=> IMP. ITP + H2O <=> IMP + Diphosphate (R00720, EC 3.6.1.66). Catalysed by XTP/dITP diphosphohydrolase: A0U89_11525; nucleoside triphosphate diphosphatase: A0U89_10470.
ITP <=> IDP. ATP + IDP <=> ADP + ITP (R00722, EC 2.7.4.6). Catalysed by nucleoside-diphosphate kinase: ndk.
Ethanol <=> Acetaldehyde. Ethanol + NAD+ <=> Acetaldehyde + NADH + H+ (R00754, EC 1.1.1.1). Catalysed by S-(hydroxymethyl)glutathione dehydrogenase / alcohol dehydrogenase: A0U89_04550; alcohol dehydrogenase, propanol-preferring: A0U89_00705, A0U89_12945.
2-(alpha-Hydroxyethyl)thiamine diphosphate <=> Acetaldehyde. Acetaldehyde + Thiamin diphosphate <=> 2-(alpha-Hydroxyethyl)thiamine diphosphate (R00755, EC 4.1.1.1). Catalysed by pyruvate decarboxylase: A0U89_06380, A0U89_10940.
D-Sorbitol <=> D-Fructose. D-Sorbitol + NAD+ <=> D-Fructose + NADH + H+ (R00875, EC 1.1.1.-). Catalysed by galactitol 2-dehydrogenase / sorbitol dehydrogenase: A0U89_06425.
Dolichyl phosphate D-mannose <=> GDP-mannose + Dolichyl phosphate. GDP-mannose + Dolichyl phosphate <=> GDP + Dolichyl phosphate D-mannose (R01009, EC 2.4.1.83). Catalysed by dolichol-phosphate mannosyltransferase: A0U89_08115.
D-Ribose <=> D-Ribose 5-phosphate. ATP + D-Ribose <=> ADP + D-Ribose 5-phosphate (R01051, EC 2.7.1.15). Catalysed by ribokinase: A0U89_12005.
Acyl-[acyl-carrier protein] <=> trans-2,3-Dehydroacyl-[acyl-carrier protein]. Acyl-[acyl-carrier protein] + NADP+ <=> trans-2,3-Dehydroacyl-[acyl-carrier protein] + NADPH + H+ (R01404, EC 1.3.1.10). Catalysed by enoyl-[acyl-carrier protein] reductase I: A0U89_04400.
1,4-beta-D-Xylan <=> D-Xylose. D-Xylose + 1,4-beta-D-Xylan <=> 1,4-beta-D-Xylan + H2O (R01433, EC 3.2.1.37). Catalysed by xylan 1,4-beta-xylosidase: A0U89_06525.
D-Xylonolactone <=> D-Xylonate. D-Xylonolactone + H2O <=> D-Xylonate (R02427, EC 3.1.1.110). Catalysed by xylono-1,5-lactonase: A0U89_03250.
Cob(I)alamin <=> Cobamide coenzyme. ATP + Cob(I)alamin <=> Triphosphate + Cobamide coenzyme (R01492, EC 2.5.1.17). Catalysed by cob(I)alamin adenosyltransferase: A0U89_08440; cob(I)alamin adenosyltransferase: A0U89_06090.
Deoxycytidine <=> dCMP. dCMP + H2O <=> Deoxycytidine + Orthophosphate (R01664, EC 3.1.3.5). Catalysed by 5'/3'-nucleotidase: A0U89_10805.
Pyridoxal <=> Pyridoxine. Pyridoxine + NADP+ <=> Pyridoxal + NADPH + H+ (R01708, EC 1.1.1.65). Catalysed by pyridoxine 4-dehydrogenase: A0U89_11490.
Pyridoxal <=> Pyridoxamine. Pyridoxamine + H2O + Oxygen <=> Pyridoxal + Ammonia + Hydrogen peroxide (R01710, EC 1.4.3.5). Catalysed by pyridoxamine 5'-phosphate oxidase: A0U89_04395.
Pyridoxal <=> Pyridoxine. Pyridoxine + Oxygen <=> Pyridoxal + Hydrogen peroxide (R01711, EC 1.4.3.5). Catalysed by pyridoxamine 5'-phosphate oxidase: A0U89_04395.
(R)-S-Lactoylglutathione <=> (R)-Lactate. (R)-S-Lactoylglutathione + H2O <=> Glutathione + (R)-Lactate (R01736, EC 3.1.2.6). Catalysed by hydroxyacylglutathione hydrolase: A0U89_09180, A0U89_12310.
2-Keto-D-gluconic acid <=> D-Gluconic acid. D-Gluconic acid + NADP+ <=> 2-Keto-D-gluconic acid + NADPH + H+ (R01739, EC 1.1.1.215). Catalysed by 2-ketogluconate reductase: A0U89_12755.
2-Keto-D-gluconic acid <=> D-Gluconic acid. D-Gluconic acid + FAD <=> 2-Keto-D-gluconic acid + FADH2 (R01741, EC 1.1.99.3). Catalysed by gluconate 2-dehydrogenase alpha chain: A0U89_11765; gluconate 2-dehydrogenase gamma chain: A0U89_11760; gluconate 2-dehydrogenase (acceptor) , cytochrome c subunit: A0U89_11770.
O-Acetyl-L-homoserine <=> L-Homoserine. Acetyl-CoA + L-Homoserine <=> CoA + O-Acetyl-L-homoserine (R01776, EC 2.3.1.31). Catalysed by homoserine O-acetyltransferase/O-succinyltransferase: metX.
D-Glucosamine <=> D-Glucosamine 6-phosphate. ATP + D-Glucosamine <=> ADP + D-Glucosamine 6-phosphate (R01961, EC 2.7.1.8). Catalysed by glucosamine kinase: A0U89_06360.
Mannitol <=> D-Mannitol 1-phosphate. D-Mannitol 1-phosphate + H2O <=> Mannitol + Orthophosphate (R02167, EC 3.1.3.22). Catalysed by mannitol-1-/sugar-/sorbitol-6-phosphatase: A0U89_00345.
(S)-Lactaldehyde <=> (S)-Lactate. (S)-Lactaldehyde + NAD+ + H2O <=> (S)-Lactate + NADH + H+ (R01446, EC 1.2.1.22). Catalysed by lactaldehyde dehydrogenase / glycolaldehyde dehydrogenase: A0U89_13360.
Nicotinamide-beta-riboside <=> Nicotinamide D-ribonucleotide. Nicotinamide D-ribonucleotide + H2O <=> Nicotinamide-beta-riboside + Orthophosphate (R02323, EC 3.1.3.5). Catalysed by 5'/3'-nucleotidase: A0U89_10805.
Nicotinamide D-ribonucleotide <=> NAD+. NAD+ + H2O <=> AMP + Nicotinamide D-ribonucleotide (R00103, EC 3.6.1.9). Catalysed by nucleoside triphosphate diphosphatase: A0U89_10470.
Nicotinamide D-ribonucleotide <=> NAD+. ATP + Nicotinamide D-ribonucleotide <=> Diphosphate + NAD+ (R00137, EC 2.7.7.18). Catalysed by nicotinate-nucleotide adenylyltransferase: A0U89_12335.
Nicotinamide D-ribonucleotide <=> Nicotinate D-ribonucleotide. Nicotinamide D-ribonucleotide + H2O <=> Nicotinate D-ribonucleotide + Ammonia (R02322, EC 3.5.1.42). Catalysed by nicotinamide-nucleotide amidase: A0U89_06695.
Deoxycytidine <=> Deoxyuridine. Deoxycytidine + H2O <=> Deoxyuridine + Ammonia (R02485, EC 3.5.4.5). Catalysed by cytidine deaminase: A0U89_04110.
Deoxyuridine <=> dUMP. ATP + Deoxyuridine <=> ADP + dUMP (R02099, EC 2.7.1.21). Catalysed by thymidine kinase: A0U89_04585.
Deoxyuridine <=> dUMP. dUMP + H2O <=> Deoxyuridine + Orthophosphate (R02102, EC 3.1.3.5). Catalysed by 5'/3'-nucleotidase: A0U89_10805.
(R)-Lactaldehyde <=> Methylglyoxal. (R)-Lactaldehyde + NAD+ <=> Methylglyoxal + NADH + H+ (R02527, EC 1.1.1.79). Catalysed by glyoxylate/hydroxypyruvate reductase: A0U89_11945, A0U89_16100, A0U89_16160.
(R)-S-Lactoylglutathione <=> Methylglyoxal. (R)-S-Lactoylglutathione <=> Glutathione + Methylglyoxal (R02530, EC 4.4.1.5). Catalysed by lactoylglutathione lyase: A0U89_03390.
beta-D-Fructose 6-phosphate <=> alpha-D-Glucose 6-phosphate. alpha-D-Glucose 6-phosphate <=> beta-D-Fructose 6-phosphate (R02740, EC 5.3.1.9). Catalysed by transaldolase / glucose-6-phosphate isomerase: A0U89_03135.
2-Deoxy-D-ribose 5-phosphate <=> D-Glyceraldehyde 3-phosphate. 2-Deoxy-D-ribose 5-phosphate <=> D-Glyceraldehyde 3-phosphate + Acetaldehyde (R01066, EC 4.1.2.4). Catalysed by deoxyribose-phosphate aldolase: A0U89_01060.
2-Deoxy-D-ribose 5-phosphate <=> Deoxyribose. 2-Deoxy-D-ribose 5-phosphate + ADP <=> Deoxyribose + ATP (R02750, EC 2.7.1.15, 2.7.1.229). Catalysed by ribokinase: A0U89_12005; deoxyribokinase: A0U89_01080.
3-Oxoacyl-[acyl-carrier protein] <=> (3R)-3-Hydroxyacyl-[acyl-carrier protein]. (3R)-3-Hydroxyacyl-[acyl-carrier protein] + NADP+ <=> 3-Oxoacyl-[acyl-carrier protein] + NADPH + H+ (R02767, EC 1.1.1.100). Catalysed by 3-oxoacyl-[acyl-carrier protein] reductase: A0U89_04040, A0U89_05960, A0U89_08945.
(3R)-3-Hydroxyacyl-[acyl-carrier protein] <=> trans-2,3-Dehydroacyl-[acyl-carrier protein]. (3R)-3-Hydroxyacyl-[acyl-carrier protein] <=> trans-2,3-Dehydroacyl-[acyl-carrier protein] + H2O (R10208, EC 4.2.1.59). Catalysed by 3-hydroxyacyl-[acyl-carrier-protein] dehydratase: A0U89_03375.
UDP-N-acetylmuramoyl-L-alanine <=> UDP-N-acetylmuramoyl-L-alanyl-D-glutamate. ATP + UDP-N-acetylmuramoyl-L-alanine + D-Glutamate <=> ADP + Orthophosphate + UDP-N-acetylmuramoyl-L-alanyl-D-glutamate (R02783, EC 6.3.2.9). Catalysed by UDP-N-acetylmuramoylalanine--D-glutamate ligase: A0U89_08260.
UDP-N-acetylmuramoyl-L-alanyl-gamma-D-glutamyl-L-lysine <=> UDPMurNAc(oyl-L-Ala-D-gamma-Glu-L-Lys-D-Ala-D-Ala). ATP + UDP-N-acetylmuramoyl-L-alanyl-gamma-D-glutamyl-L-lysine + D-Alanyl-D-alanine <=> ADP + Orthophosphate + UDPMurNAc(oyl-L-Ala-D-gamma-Glu-L-Lys-D-Ala-D-Ala) (R04573, EC 6.3.2.10). Catalysed by UDP-N-acetylmuramoyl-tripeptide--D-alanyl-D-alanine ligase: A0U89_08250.
UDPMurNAc(oyl-L-Ala-D-gamma-Glu-L-Lys-D-Ala-D-Ala) <=> MurAc(oyl-L-Ala-D-gamma-Glu-L-Lys-D-Ala-D-Ala)-diphospho-undecaprenol. UDPMurNAc(oyl-L-Ala-D-gamma-Glu-L-Lys-D-Ala-D-Ala) + di-trans,poly-cis-Undecaprenyl phosphate <=> UMP + MurAc(oyl-L-Ala-D-gamma-Glu-L-Lys-D-Ala-D-Ala)-diphospho-undecaprenol (R05629, EC 2.7.8.13). Catalysed by phospho-N-acetylmuramoyl-pentapeptide-transferase: mraY.
MurAc(oyl-L-Ala-D-gamma-Glu-L-Lys-D-Ala-D-Ala)-diphospho-undecaprenol <=> Undecaprenyl-diphospho-N-acetylmuramoyl-(N-acetylglucosamine)-L-alanyl-gamma-D-glutamyl-L-lysyl-D-alanyl-D-alanine. MurAc(oyl-L-Ala-D-gamma-Glu-L-Lys-D-Ala-D-Ala)-diphospho-undecaprenol + UDP-N-acetyl-alpha-D-glucosamine <=> Undecaprenyl-diphospho-N-acetylmuramoyl-(N-acetylglucosamine)-L-alanyl-gamma-D-glutamyl-L-lysyl-D-alanyl-D-alanine + UDP (R05662, EC 2.4.1.227). Catalysed by UDP-N-acetylglucosamine--N-acetylmuramyl-(pentapeptide) pyrophosphoryl-undecaprenol N-acetylglucosamine transferase: A0U89_08270.
XTP <=> Xanthosine 5'-phosphate. XTP + H2O <=> Xanthosine 5'-phosphate + Diphosphate (R02720, EC 3.6.1.66). Catalysed by XTP/dITP diphosphohydrolase: A0U89_11525.
D-Sorbitol <=> L-Sorbose. D-Sorbitol + FAD <=> FADH2 + L-Sorbose (R02925, EC 1.1.99.21). Catalysed by D-sorbitol/glycerol dehydrogenase (acceptor) large subunit: A0U89_12035.
Pantetheine <=> Pantetheine 4'-phosphate. ATP + Pantetheine <=> ADP + Pantetheine 4'-phosphate (R02971, EC 2.7.1.33). Catalysed by type III pantothenate kinase: A0U89_07880.
UDP-N-acetylmuramoyl-L-alanine <=> UDP-N-acetylmuramate. ATP + UDP-N-acetylmuramate + L-Alanine <=> ADP + Orthophosphate + UDP-N-acetylmuramoyl-L-alanine (R03193, EC 6.3.2.8). Catalysed by UDP-N-acetylmuramate--alanine ligase: murC (A0U89_08275).
2',3'-Cyclic AMP <=> 3'-AMP. 2',3'-Cyclic AMP + H2O <=> 3'-AMP (R03537, EC 3.1.4.16). Catalysed by 2',3'-cyclic-nucleotide 2'-phosphodiesterase: A0U89_02010.
3'-AMP <=> Adenosine. 3'-AMP + H2O <=> Adenosine + Orthophosphate (R01562, EC 3.1.3.6). Catalysed by 5'/3'-nucleotidase: A0U89_10805.
2',3'-Cyclic UMP <=> 3'-UMP. 2',3'-Cyclic UMP + H2O <=> 3'-UMP (R03538, EC 3.1.4.16). Catalysed by 2',3'-cyclic-nucleotide 2'-phosphodiesterase: A0U89_02010.
3'-UMP <=> Uridine. 3'-UMP + H2O <=> Uridine + Orthophosphate (R01877, EC 3.1.3.6). Catalysed by 5'/3'-nucleotidase: A0U89_10805.
Carbamate <=> Carbamoyl phosphate. ATP + Carbamate <=> ADP + Carbamoyl phosphate (R01395, EC 6.3.5.5). Catalysed by carbamoyl-phosphate synthase large subunit: A0U89_02745; carbamoyl-phosphate synthase small subunit: A0U89_02750.
L-Selenocysteine <=> L-Alanine + Hydrogen selenide. L-Selenocysteine + Reduced acceptor <=> Hydrogen selenide + L-Alanine + Acceptor (R03599, EC 4.4.1.16). Catalysed by cysteine desulfurase / selenocysteine lyase: A0U89_07955.
Phylloquinone <=> Phylloquinol. Phylloquinone + NADH + H+ <=> Phylloquinol + NAD+ (R03816, EC 1.6.5.2). Catalysed by NAD(P)H dehydrogenase (quinone): A0U89_01505.
Glutaminyl-tRNA <=> L-Glutamyl-tRNA(Gln). Glutaminyl-tRNA + L-Glutamate + Orthophosphate + ADP <=> L-Glutamyl-tRNA(Gln) + L-Glutamine + ATP + H2O (R03905, EC 6.3.5.7). Catalysed by aspartyl-tRNA(Asn)/glutamyl-tRNA(Gln) amidotransferase subunit A: gatA (A0U89_06870); aspartyl-tRNA(Asn)/glutamyl-tRNA(Gln) amidotransferase subunit B: gatB (A0U89_06875); aspartyl-tRNA(Asn)/glutamyl-tRNA(Gln) amidotransferase subunit C: A0U89_06865.
2',3'-Cyclic CMP <=> 3'-CMP. 2',3'-Cyclic CMP + H2O <=> 3'-CMP (R03929, EC 3.1.4.16). Catalysed by 2',3'-cyclic-nucleotide 2'-phosphodiesterase: A0U89_02010.
3'-CMP <=> Cytidine. 3'-CMP + H2O <=> Cytidine + Orthophosphate (R02370, EC 3.1.3.6). Catalysed by 5'/3'-nucleotidase: A0U89_10805.
Globoside <=> alpha-D-Galactosyl-(1->4)-beta-D-galactosyl-(1->4)-beta-D-glucosyl-(1<->1)-ceramide. alpha-D-Galactosyl-(1->4)-beta-D-galactosyl-(1->4)-beta-D-glucosyl-(1<->1)-ceramide + N-Acetyl-D-galactosamine <=> Globoside + H2O (R04184, EC 3.2.1.52). Catalysed by hexosaminidase: A0U89_15610.
O-1-Alk-1-enyl-2-acyl-sn-glycero-3-phosphoethanolamine <=> 1-Alkenyl-2-acylglycerol. O-1-Alk-1-enyl-2-acyl-sn-glycero-3-phosphoethanolamine + H2O <=> 1-Alkenyl-2-acylglycerol + Ethanolamine phosphate (R07381, EC 3.1.4.3). Catalysed by phospholipase C: A0U89_02160, A0U89_15590, A0U89_15775.
N-Acetyl-D-galactosaminyl-(N-acetylneuraminyl)-D-galactosyl-D-glucosylceramide <=> GM3. N-Acetyl-D-galactosaminyl-(N-acetylneuraminyl)-D-galactosyl-D-glucosylceramide + H2O <=> GM3 + N-Acetyl-D-galactosamine (R04586, EC 3.2.1.52). Catalysed by hexosaminidase: A0U89_15610.
5-Hydroxykynurenamine <=> 5-Hydroxykynurenine. 5-Hydroxykynurenamine + CO2 <=> 5-Hydroxykynurenine (R04909, EC 4.1.1.28). Catalysed by aromatic-L-amino-acid/L-tryptophan decarboxylase: A0U89_07720.
L-Selenocystathionine <=> Selenohomocysteine. L-Selenocystathionine + H2O <=> Selenohomocysteine + Ammonia + Pyruvate (R04941, EC 4.4.1.13). Catalysed by cysteine-S-conjugate beta-lyase: A0U89_07800.
Selenohomocysteine <=> L-Selenomethionine. Selenohomocysteine + 5-Methyltetrahydropteroyltri-L-glutamate <=> L-Selenomethionine + Tetrahydropteroyltri-L-glutamate (R09365, EC 2.1.1.13). Catalysed by 5-methyltetrahydrofolate--homocysteine methyltransferase: A0U89_01555.
L-Selenomethionine <=> Selenomethionyl-tRNA(Met). ATP + L-Selenomethionine + tRNA(Met) <=> AMP + Diphosphate + Selenomethionyl-tRNA(Met) (R04773, EC 6.1.1.10). Catalysed by methionyl-tRNA synthetase: A0U89_07520.
GA2 <=> Lactosylceramide. GA2 + H2O <=> Lactosylceramide + N-Acetyl-D-galactosamine (R03492, EC 3.2.1.52). Catalysed by hexosaminidase: A0U89_15610.
2',3'-Cyclic GMP <=> Guanosine 3'-phosphate. 2',3'-Cyclic GMP + H2O <=> Guanosine 3'-phosphate (R05135, EC 3.1.4.16). Catalysed by 2',3'-cyclic-nucleotide 2'-phosphodiesterase: A0U89_02010.
Guanosine 3'-phosphate <=> Guanosine. Guanosine 3'-phosphate + H2O <=> Guanosine + Orthophosphate (R02148, EC 3.1.3.6). Catalysed by 5'/3'-nucleotidase: A0U89_10805.
trans-3-Chloroallyl aldehyde <=> trans-3-Chloro-2-propene-1-ol. trans-3-Chloro-2-propene-1-ol + NAD+ <=> trans-3-Chloroallyl aldehyde + NADH + H+ (R05233, EC 1.1.1.1). Catalysed by S-(hydroxymethyl)glutathione dehydrogenase / alcohol dehydrogenase: A0U89_04550; alcohol dehydrogenase, propanol-preferring: A0U89_00705, A0U89_12945.
cis-3-Chloroallyl aldehyde <=> cis-3-Chloro-2-propene-1-ol. cis-3-Chloro-2-propene-1-ol + NAD+ <=> cis-3-Chloroallyl aldehyde + NADH + H+ (R05234, EC 1.1.1.1). Catalysed by S-(hydroxymethyl)glutathione dehydrogenase / alcohol dehydrogenase: A0U89_04550; alcohol dehydrogenase, propanol-preferring: A0U89_00705, A0U89_12945.
cis-2-Chloro-4-carboxymethylenebut-2-en-1,4-olide <=> 2-Chloromaleylacetate. cis-2-Chloro-4-carboxymethylenebut-2-en-1,4-olide + H2O <=> 2-Chloromaleylacetate (R05511, EC 3.1.1.45). Catalysed by carboxymethylenebutenolidase: A0U89_03795, A0U89_04325.
1-Carboxybiuret <=> Urea-1,3-dicarboxylate. 1-Carboxybiuret + H2O <=> Urea-1,3-dicarboxylate + Ammonia (R12333, EC 3.5.1.131). Catalysed by 1-carboxybiuret hydrolase: A0U89_04070.
Cobalt-precorrin 3 <=> Cobalt-precorrin 4. Cobalt-precorrin 3 + S-Adenosyl-L-methionine <=> Cobalt-precorrin 4 + S-Adenosyl-L-homocysteine (R05809, EC 2.1.1.131). Catalysed by precorrin-3B C17-methyltransferase / cobalt-factor III methyltransferase: A0U89_06125.
L-Allothreonine <=> Glycine. L-Allothreonine <=> Glycine + Acetaldehyde (R06171, EC 4.1.2.48). Catalysed by threonine aldolase: A0U89_00065, A0U89_11185.
D-Sorbitol <=> L-Sorbose. D-Sorbitol + NADP+ <=> L-Sorbose + NADPH + H+ (R07346, EC 1.1.1.289). Catalysed by sorbose reductase: A0U89_13385.
4-Fluoromuconolactone <=> 2-Maleylacetate. 4-Fluoromuconolactone + H2O <=> 2-Maleylacetate + Hydrofluoric acid (R08121, EC 3.1.1.45). Catalysed by carboxymethylenebutenolidase: A0U89_03795, A0U89_04325.
Ethanol <=> Acetaldehyde. Ethanol + Ubiquinone <=> Acetaldehyde + Ubiquinol (R09479, EC 1.1.5.5). Catalysed by alcohol dehydrogenase (quinone), dehydrogenase subunit: A0U89_01190; alcohol dehydrogenase (quinone), cytochrome c subunit: A0U89_11770, A0U89_01195.
L-Allothreonine <=> L-2-Amino-3-oxobutanoic acid. L-Allothreonine + NADP+ <=> L-2-Amino-3-oxobutanoic acid + NADPH + H+ (R10851, EC 1.1.1.381). Catalysed by 3-hydroxy acid dehydrogenase / malonic semialdehyde reductase: A0U89_00590.
(S)-2-Aminobutanoate <=> 2-Oxobutanoate. (S)-2-Aminobutanoate + 2-Oxoglutarate <=> 2-Oxobutanoate + L-Glutamate (R10991, EC 2.6.1.42). Catalysed by branched-chain amino acid aminotransferase: A0U89_10570, A0U89_10840.
(S)-2-Aminobutanoate <=> gamma-L-Glutamyl-L-2-aminobutyrate. ATP + L-Glutamate + (S)-2-Aminobutanoate <=> ADP + Orthophosphate + gamma-L-Glutamyl-L-2-aminobutyrate (R10993, EC 6.3.2.2). Catalysed by glutamate---cysteine ligase: A0U89_04350.
gamma-L-Glutamyl-L-2-aminobutyrate <=> Ophthalmate. ATP + gamma-L-Glutamyl-L-2-aminobutyrate + Glycine <=> ADP + Orthophosphate + Ophthalmate (R10994, EC 6.3.2.3). Catalysed by glutathione synthase: A0U89_03590.
Oxamate <=> Oxalate. Oxamate + H2O <=> Oxalate + Ammonia (R11617, EC 3.5.1.126). Catalysed by oxamate amidohydrolase: A0U89_04075.
H. pylori KDO2-lipid IVA <=> Stearoyl-KDO2-lipid IVA. Octadecanoyl-[acyl-carrier protein] + H. pylori KDO2-lipid IVA <=> Stearoyl-KDO2-lipid IVA + Acyl-carrier protein (R12193, EC 2.3.1.-). Catalysed by Kdo2-lipid IVA lauroyltransferase/acyltransferase: A0U89_04375.
Acyl-[acyl-carrier protein] <=> Acyl phosphate. Acyl-[acyl-carrier protein] + Orthophosphate <=> Acyl phosphate + Acyl-carrier protein (R12240, EC 2.3.1.274). Catalysed by phosphate acyltransferase: A0U89_08055.
Acyl-[acyl-carrier protein] + Malonyl-[acyl-carrier protein] <=> 3-Oxoacyl-[acyl-carrier protein] + CO2 + Acyl-carrier protein (R02768, EC 2.3.1.179, 2.3.1.41). Catalysed by 3-oxoacyl-[acyl-carrier-protein] synthase I: A0U89_02255; 3-oxoacyl-[acyl-carrier-protein] synthase II: A0U89_08935.

## Other genes on the map
A0U89_02275: ubiquinol-cytochrome c reductase iron-sulfur subunit [K00411; EC 7.1.1.8]
A0U89_02280: ubiquinol-cytochrome c reductase cytochrome b subunit [K00412]
A0U89_02285: ubiquinol-cytochrome c reductase cytochrome c1 subunit [K00413]
A0U89_12910: F-type H+-transporting ATPase subunit a [K02108]
A0U89_12895: F-type H+-transporting ATPase subunit b [K02109]
A0U89_12900: F-type H+-transporting ATPase subunit b [K02109]
A0U89_11280: ATP synthase subunit alpha [K02111; EC 7.1.2.2, 7.2.2.1]
A0U89_11270: ATP synthase subunit beta [K02112; EC 7.1.2.2, 7.2.2.1]
A0U89_11285: F-type H+-transporting ATPase subunit delta [K02113]
A0U89_11265: F-type H+-transporting ATPase subunit epsilon [K02114]
A0U89_11275: F-type H+-transporting ATPase subunit gamma [K02115]
A0U89_12905: F-type H+-transporting ATPase subunit c [K02128]
A0U89_03605: hypothetical protein [K02274; EC 7.1.1.9]
A0U89_03860: cytochrome o ubiquinol oxidase subunit III [K02299]
A0U89_03865: cytochrome o ubiquinol oxidase subunit IV [K02300]
A0U89_16600: cytochrome o ubiquinol oxidase subunit IV [K02300]
A0U89_15605: glucosamine-6-phosphate deaminase [K02564; EC 3.5.99.6]
A0U89_08240: cell division protein FtsI [K03587; EC 3.4.16.4]
A0U89_02980: NADH dehydrogenase [K03885; EC 1.6.5.9]
A0U89_11485: penicillin-binding protein [K05366; EC 2.4.99.28, 3.4.16.4]
A0U89_09360: penicillin-binding protein 2 [K05515; EC 3.4.16.4]
A0U89_13645: quinol oxidase [K05908; EC 1.8.5.2]
A0U89_02655: D-alanyl-D-alanine carboxypeptidase [K07258; EC 3.4.16.4]
A0U89_07535: D-alanyl-D-alanine carboxypeptidase [K07258; EC 3.4.16.4]
A0U89_05405: phytoene desaturase [K10210; EC 1.14.99.44]
A0U89_06500: sugar isomerase [K18479; EC 5.3.1.31]

The pathway described above: Metabolic pathways - Kozakia baliensis
KEGG pathway kba01100

## Modules complete in this genome
Valine/isoleucine biosynthesis, pyruvate => valine / 2-oxobutanoate => isoleucine (M00019)
Serine biosynthesis, glycerate-3P => serine (M00020)
Cysteine biosynthesis, serine => cysteine (M00021)
Shikimate pathway, phosphoenolpyruvate + erythrose-4P => chorismate (M00022)
Tryptophan biosynthesis, chorismate => tryptophan (M00023)
Histidine biosynthesis, PRPP => histidine (M00026)
Ornithine biosynthesis, glutamate => ornithine (M00028)
Pyrimidine degradation, uracil => beta-alanine, thymine => 3-aminoisobutanoate (M00046)
De novo purine biosynthesis, PRPP + glutamine => IMP (M00048)
Adenine ribonucleotide biosynthesis, IMP => ADP,ATP (M00049)
Guanine ribonucleotide biosynthesis, IMP => GDP,GTP (M00050)
Pyrimidine ribonucleotide biosynthesis, UMP => UDP/UTP,CDP/CTP (M00052)
Deoxyribonucleotide biosynthesis, ADP/GDP/CDP/UDP => dATP/dGTP/dCTP/dUTP (M00053)
NADH:quinone oxidoreductase, prokaryotes (M00144)
Succinate dehydrogenase, prokaryotes (M00149)
Citrate cycle, first carbon oxidation, oxaloacetate => 2-oxoglutarate (M00010)
Citrate cycle, second carbon oxidation, 2-oxoglutarate => oxaloacetate (M00011)
Glycolysis, core module involving three-carbon compounds (M00002)
Pentose phosphate pathway (Pentose phosphate cycle) (M00004)
PRPP biosynthesis, ribose-5P => PRPP (M00005)
Pentose phosphate pathway, oxidative phase, glucose-6P => ribulose-5P (M00006)
NAD biosynthesis, aspartate => quinolinate => NAD (M00115)
Glutathione biosynthesis, glutamate => glutathione (M00118)
Pentose phosphate pathway, non-oxidative phase, fructose-6P => ribose-5P (M00007)
Citrate cycle (TCA cycle, Krebs cycle) (M00009)
Proline biosynthesis, glutamate => proline (M00015)
Lysine biosynthesis, succinyl-DAP pathway, aspartate => lysine (M00016)
Threonine biosynthesis, aspartate => homoserine => threonine (M00018)
Coenzyme A biosynthesis, pantothenate => CoA (M00120)
Cobalamin biosynthesis, cobyrinate a,c-diamide => cobalamin (M00122)
Biotin biosynthesis, pimeloyl-ACP/CoA => biotin (M00123)
Cytochrome bc1 complex respiratory unit (M00151)
UDP-Glc biosynthesis, Glc => UDP-Glc (M00549)
Galactonate degradation, De Ley-Doudoroff pathway, galactonate => glycerate-3P (M00552)
Glycine cleavage system (M00621)
Cytochrome o ubiquinol oxidase (M00417)
Isoleucine biosynthesis, threonine => 2-oxobutanoate => isoleucine (M00570)
Pimeloyl-ACP biosynthesis, BioC-BioH pathway, malonyl-ACP => pimeloyl-ACP (M00572)
Pentose phosphate pathway, archaea, fructose-6P => ribose-5P (M00580)
Leucine biosynthesis, 2-oxoisovalerate => 2-oxoisocaproate (M00432)
Fatty acid biosynthesis, initiation (M00082)
Fatty acid biosynthesis, elongation (M00083)
Pyruvate oxidation, pyruvate => acetyl-CoA (M00307)
Phosphatidylcholine (PC) biosynthesis, PE => PC (M00091)
Phosphatidylethanolamine (PE) biosynthesis, PA => PS => PE (M00093)
Arginine biosynthesis, ornithine => arginine (M00844)
dTDP-L-Rha biosynthesis, Glc-1P => dTDP-L-Rha (M00793)
Lipoic acid biosynthesis, plants and bacteria, octanoyl-ACP => dihydrolipoyl-E2/H (M00881)
Molybdenum cofactor biosynthesis, GTP => molybdenum cofactor (M00880)
Pyrimidine deoxyribonucleotide biosynthesis, UDP => dTTP (M00938)
Proline degradation, proline => glutamate (M00970)
UDP-GlcNAc biosynthesis, prokaryotes, Fru-6P => UDP-GlcNAc (M00909)
Adenine ribonucleotide degradation, AMP => Urate (M00958)
UDP-MurNAc biosynthesis, Fru-6P => UDP-MurNAc (M00995)
PreQ1 biosynthesis, GTP => 7-Aminomethyl-7-deazaguanine (M00988)
UDP-GlcA/GalA biosynthesis, UDP-Glc => UDP-GlcA => UDP-GalA (M00999)
GDP-Man biosynthesis, Fru-6P => GDP-Man (M01000)
GDP-D-Rha biosynthesis, GDP-Man => GDP-D-Rha (M01018)

## Related pathways
Glycolysis / Gluconeogenesis; Citrate cycle (TCA cycle); Pentose phosphate pathway; Pentose and glucuronate interconversions; Fructose and mannose metabolism; Galactose metabolism; Ascorbate and aldarate metabolism; Fatty acid biosynthesis; Ubiquinone and other terpenoid-quinone biosynthesis; Oxidative phosphorylation; Arginine biosynthesis; Purine metabolism; Pyrimidine metabolism; Alanine, aspartate and glutamate metabolism; Glycine, serine and threonine metabolism; Monobactam biosynthesis; Cysteine and methionine metabolism; Valine, leucine and isoleucine degradation; Valine, leucine and isoleucine biosynthesis; Lysine biosynthesis; Lysine degradation; Arginine and proline metabolism; Carbapenem biosynthesis; Histidine metabolism; Tyrosine metabolism; Phenylalanine metabolism; Chlorocyclohexane and chlorobenzene degradation; Benzoate degradation; Fluorobenzoate degradation; Tryptophan metabolism; Phenylalanine, tyrosine and tryptophan biosynthesis; Novobiocin biosynthesis; beta-Alanine metabolism; Taurine and hypotaurine metabolism; Selenocompound metabolism; Cyanoamino acid metabolism; D-Amino acid metabolism; Glutathione metabolism; Starch and sucrose metabolism; Other glycan degradation; Amino sugar and nucleotide sugar metabolism; Streptomycin biosynthesis; Polyketide sugar unit biosynthesis; Acarbose and validamycin biosynthesis; Lipopolysaccharide biosynthesis; O-Antigen nucleotide sugar biosynthesis; Exopolysaccharide biosynthesis; Peptidoglycan biosynthesis; Teichoic acid biosynthesis; Glycerolipid metabolism; Inositol phosphate metabolism; Glycerophospholipid metabolism; Sphingolipid metabolism; Pyruvate metabolism; Toluene degradation; Chloroalkane and chloroalkene degradation; Naphthalene degradation; Glyoxylate and dicarboxylate metabolism; Nitrotoluene degradation; Propanoate metabolism; Butanoate metabolism; C5-Branched dibasic acid metabolism; One carbon pool by folate; Methane metabolism; Carbon fixation by Calvin cycle; Other carbon fixation pathways; Thiamine metabolism; Riboflavin metabolism; Vitamin B6 metabolism; Nicotinate and nicotinamide metabolism; Pantothenate and CoA biosynthesis; Biotin metabolism; Lipoic acid metabolism; Folate biosynthesis; Porphyrin metabolism; Terpenoid backbone biosynthesis; Carotenoid biosynthesis; Sesquiterpenoid and triterpenoid biosynthesis; Nitrogen metabolism; Sulfur metabolism; Biosynthesis of various plant secondary metabolites
